One subsystem of 1121088.10 (emmamglass/ProbioticsAndWomensHealth), a genome-scale metabolic model of Heyndrickxia coagulans DSM 1 = ATCC 7050: 12 reactions and 20 genes.
The model file names no subsystems; reactions are grouped by the subsystem or pathway that their identifiers have in BiGG, VMH, KEGG or MetaCyc, so a group may be only a fragment of its pathway.
Gene identifiers with a prefix, such as bcoa:BF29_2887, appear to be sequence matches in KEGG and can belong to other species.

1. L-Fuculose-1-Phosphate Lactaldehyde-Lyase, EC 4.1.2.17
   L-Fuculose1-phosphate ⇌ L-Lactaldehyde + Glycerone-phosphate  (cytosol)
   Genes: bcoa:BF29_2887

2. D-Fructose 1-phosphate D-glyceraldehyde-3-phosphate-lyase, EC 4.1.2.13
   D-fructose-1-phosphate ⇌ D-Glyceraldehyde + Glycerone-phosphate  (cytosol)
   Genes: bcoa:BF29_2078 or bcoa:BF29_1685

3. L-Rhamnulose-1-phosphate lactaldehyde-lyase, EC 4.1.2.19
   L-Rhamnulose 1-phosphate ⇌ Glycerone-phosphate + L-Lactaldehyde  (cytosol)
   Genes: bag:Bcoa_0132

4. D-Allose-6-Phosphate Aldose-Ketose-Isomerase, EC 5.3.1.-
   D-Allose 6-phosphate ⇌ Allulose 6-phosphate  (cytosol)
   Genes: twi:Thewi_0157 or pcay:FRD00_24375 or bcoa:BF29_2052

5. Protein-N(pai)-phosphohistidine:sugar N(pai)-phosphotransferase, EC 2.7.1.69
   beta-D-Mannose + Protein N-pros-phosphohistidine ⇌ D-mannose-6-phosphate + Protein histidine  (cytosol)
   Genes: bcoa:BF29_3048 or bcoa:BF29_3047 or bcoa:BF29_3049 or lzh:D1B17_12095 or bcoa:BF29_3050

6. D-mannose-6-phosphate aldose-ketose-isomerase, EC 5.3.1.8
   D-mannose-6-phosphate ⇌ 6-O-phosphonato-beta-D-fructofuranose  (cytosol)
   Genes: bcoa:BF29_3149

7. ATP:D-fructose 6-phosphotransferase, EC 2.7.1.1, 2.7.1.4
   ATP + D-Fructose ⇌ ADP + H+ + 6-O-phosphonato-beta-D-fructofuranose  (cytosol)
   Genes: cthm:CFE_0367 or bcoa:BF29_3401

8. Protein-N(pai)-phosphohistidine:sugar N(pai)-phosphotransferase, EC 2.7.1.69
   D-Mannitol + Protein N-pros-phosphohistidine ⇌ 1-O-phosphonato-D-mannitol + Protein histidine  (cytosol)
   Genes: dat:HRM2_08670

9. Protein-N(pai)-phosphohistidine:sugar N(pai)-phosphotransferase, EC 2.7.1.69
   D-Fructose + Protein N-pros-phosphohistidine ⇌ D-fructose-1-phosphate + Protein histidine  (cytosol)
   Genes: bcoa:BF29_1623

10. Fructose-1-Phosphate Kinase, EC 2.7.1.56
   D-fructose-1-phosphate + ATP ⇌ ADP + H+ + D-fructose-1,6-bisphosphate  (cytosol)
   Genes: bck:BCO26_1636

11. beta-D-Fructan fructohydrolase, EC 3.2.1.80
   Levan + H2O ⇌ D-Fructose  (cytosol)
   Genes: marf:CJ739_2575

12. Mannose-1-Phosphate Guanylyltransferase, EC 2.7.7.13
   D-Mannose1-phosphate + GTP → PPi + GDP-mannose  (cytosol)
   Genes: ful:C4N20_04100

Genes: cthm:CFE_0367, bcoa:BF29_3401, bck:BCO26_1636, bcoa:BF29_2078, bcoa:BF29_1685, bcoa:BF29_2887, twi:Thewi_0157, pcay:FRD00_24375, bcoa:BF29_2052, bcoa:BF29_3149, bcoa:BF29_3048, bcoa:BF29_3047, bcoa:BF29_3049, lzh:D1B17_12095, bcoa:BF29_3050, dat:HRM2_08670, bcoa:BF29_1623, marf:CJ739_2575, bag:Bcoa_0132, ful:C4N20_04100

Subsystem: Fructose and mannose metabolism